Valine, leucine and isoleucine biosynthesis in Hominimerdicola alba
Subsystem of . (ModelSEED/MicrobiomeNotebooks), a genome-scale metabolic model of Hominimerdicola alba. It holds 13 reactions and 9 genes.
The model file names no subsystems; reactions are grouped by the subsystem or pathway that their identifiers have in BiGG, VMH, KEGG or MetaCyc, so a group may be only a fragment of its pathway.

1. (R)-2,3-Dihydroxy-3-methylpentanoate:NADP+ oxidoreductase (isomerizing) (rxn03435_c0), EC 1.1.1.86
   NADP + 2,3-Dihydroxy-3-methylvalerate ⇌ NADPH + H+ + (R)-3-Hydroxy-3-methyl-2-oxopentanoate  (cytosol)
   Genes: OOIBGL_01900 or OOIBGL_01900 or OOIBGL_01900

2. (S)-2-Aceto-2-hydroxybutanoate:NADP+ oxidoreductase (isomerizing) (rxn03436_c0), EC 1.1.1.86, 5.4.99.3
   2-Aceto-2-hydroxybutanoate ⇌ (R)-3-Hydroxy-3-methyl-2-oxopentanoate  (cytosol)
   Genes: OOIBGL_01900 or OOIBGL_01900 or OOIBGL_01900

3. 3-Isopropylmalate hydro-lyase (rxn02811_c0), EC 4.2.1.33
   3-Isopropylmalate ⇌ H2O + 2-Isopropylmaleate  (cytosol)
   Genes: OOIBGL_04605 and OOIBGL_04615

4. 2-Isopropylmalate hydro-lyase (rxn02789_c0), EC 4.2.1.33
   2-Isopropylmalate ⇌ H2O + 2-Isopropylmaleate  (cytosol)
   Genes: OOIBGL_04605 or OOIBGL_04615

5. 3-Isopropylmalate:NAD+ oxidoreductase (rxn03062_c0), EC 1.1.1.85
   NAD + 3-Isopropylmalate ⇌ NADH + H+ + 2-isopropyl-3-oxosuccinate  (cytosol)
   Genes: OOIBGL_04405

6. 2-Oxo-4-methyl-3-carboxypentanoate decarboxylation (rxn01208_c0)
   H+ + 2-isopropyl-3-oxosuccinate → CO2 + 4MOP  (cytosol)

7. (R)-2,3-Dihydroxy-3-methylpentanoate hydro-lyase (rxn03437_c0), EC 4.2.1.9
   2,3-Dihydroxy-3-methylvalerate → H2O + 3MOP  (cytosol)
   Genes: OOIBGL_02375

8. (2R,3S)-3-methylmalate:NAD+ oxidoreductase (rxn00735_c0), EC 1.1.1.85
   NADH + CO2 + 2-Oxobutyrate ⇌ NAD + D-erythro-3-Methylmalate  (cytosol)
   Genes: OOIBGL_04405

9. (R)-2,3-Dihydroxy-3-methylbutanoate:NADP+ oxidoreductase (isomerizing) (rxn03068_c0), EC 1.1.1.86
   NADP + 2,3-Dihydroxy-isovalerate ⇌ NADPH + H+ + 2-Oxo-3-hydroxyisovalerate  (cytosol)
   Genes: OOIBGL_01900 or OOIBGL_01900 or OOIBGL_01900

10. pyruvate:2-oxobutanoate acetaldehydetransferase (decarboxylating) (rxn08043_c0), EC 2.2.1.6
   Pyruvate + H+ + 2-Oxobutyrate → CO2 + 2-Aceto-2-hydroxybutanoate  (cytosol)
   Genes: (OOIBGL_01885 or OOIBGL_14060) and OOIBGL_01895

11. pyruvate:pyruvate acetaldehydetransferase (decarboxylating) (rxn15021_c0), EC 2.2.1.6, 4.1.3.18
   2 Pyruvate + H+ → CO2 + (2S)-2-hydroxy-2-methyl-3-oxobutanoate  (cytosol)
   Genes: (OOIBGL_01885 or OOIBGL_14060) and OOIBGL_01895

12. (R)-2,3-Dihydroxy-3-methylbutanoate hydro-lyase (rxn15467_c0), EC 4.2.1.9
   (2R)-2,3-dihydroxy-3-methylbutanoate → H2O + 3-Methyl-2-oxobutanoate  (cytosol)
   Genes: OOIBGL_02375

13. acetyl-CoA:3-methyl-2-oxobutanoate C-acetyltransferase (thioester-hydrolysing, carboxymethyl-forming) (rxn00902_c0), EC 2.3.3.13, 4.1.3.12
   H2O + Acetyl-CoA + 3-Methyl-2-oxobutanoate → CoA + H+ + 2-Isopropylmalate  (cytosol)
   Genes: OOIBGL_09430